Folate biosynthesis in Lactobacillus crispatus
Subsystem of Lactobacillus crispatus strain VMC4 (Tjmoutinho/Lactobacillus), a genome-scale metabolic model of Lactobacillus crispatus. It holds 6 reactions and 2 genes.
The model file names no subsystems; reactions are grouped by the subsystem or pathway that their identifiers have in BiGG, VMH, KEGG or MetaCyc, so a group may be only a fragment of its pathway.

- H2O + GTP => Formamidopyrimidine nucleoside triphosphate in the cytosol. GTP 8,9-hydrolase (EC 3.5.4.16), encoded by 47770_._29_._peg_._714.
- H2O + Formamidopyrimidine nucleoside triphosphate <=> Formate + H+ + 2,5-Diaminopyrimidine nucleoside triphosphate in the cytosol. formamidopyrimidine nucleoside triphosphate amidohydrolase (EC 3.5.4.16), encoded by 47770_._29_._peg_._714.
- 2,5-Diaminopyrimidine nucleoside triphosphate <=> 2,5-Diamino-6-(5'-triphosphoryl-3',4'-trihydroxy-2'-oxopentyl)- amino-4-oxopyrimidine in the cytosol. 2,5-Diaminopyrimidine nucleoside triphosphate mutase (EC 3.5.4.16), encoded by 47770_._29_._peg_._714.
- 2,5-Diamino-6-(5'-triphosphoryl-3',4'-trihydroxy-2'-oxopentyl)- amino-4-oxopyrimidine => H2O + 7,8-Dihydroneopterin 3'-triphosphate in the cytosol. 2-Amino-4-hydroxy-6-(erythro-1,2,3-trihydroxypropyl) dihydropteridine triphosphate hydrolase (EC 3.5.4.16), encoded by 47770_._29_._peg_._714.
- ATP + L-Glutamate + Dihydropteroate => ADP + Phosphate + H+ + Dihydrofolate in the cytosol. 7,8-dihydropteroate:L-glutamate ligase (ADP-forming) (EC 6.3.2.12, 6.3.2.17), encoded by 47770_._29_._peg_._1670 and 47770_._29_._peg_._1670.
- ATP + L-Glutamate + Tetrahydrofolate => ADP + Phosphate + H+ + THF-L-glutamate in the cytosol. Tetrahydrofolate:L-glutamate gamma-ligase (ADP-forming) (EC 6.3.2.17), encoded by 47770_._29_._peg_._1670 and 47770_._29_._peg_._1670.